One subsystem of AGORA 1.03 Phascolarctobacterium succinatutens YIT 12067, a genome-scale metabolic model of Phascolarctobacterium succinatutens YIT 12067: 16 reactions and 15 genes.

- D-Arabinose 5-phosphate + H2O + Phosphoenolpyruvate <-> 3-Deoxy-D-manno-octulosonate 8-phosphate + phosphate in the cytosol. 3-deoxy-D-manno-octulosonic-acid 8-phosphate synthease, reversible, encoded by 626939.3.peg.544.
- H2O + 3-Deoxy-D-manno-octulosonate 8-phosphate -> 3-Deoxy-D-manno-2-octulosonate + phosphate in the cytosol. 3-deoxy-manno-octulosonate-8-phosphatase (EC 3.1.3.45), encoded by 626939.3.peg.546.
- CTP + 3-Deoxy-D-manno-2-octulosonate -> CMP-3-deoxy-D-manno-octulosonate + Diphosphate in the cytosol. 3-deoxy-manno-octulosonate cytidylyltransferase (EC 2.7.7.38), encoded by 626939.3.peg.543.
- CMP-3-deoxy-D-manno-octulosonate + KDO-lipid IV(A) <-> CMP + H+ + KDO(2)-lipid IV(A) in the cytosol. 3-deoxy-D-manno-octulosonic acid transferase, encoded by 626939.3.peg.542.
- Dodecanoyl-ACP (n-C12:0ACP) + KDO(2)-lipid IV(A) -> acyl carrier protein + KDO(2)-lipid IV(A) with laurate in the cytosol. Endotoxin Synthesis (lauroyl transferase) (EC 2.3.1.241), encoded by 626939.3.peg.535 or 626939.3.peg.547.
- CMP-3-deoxy-D-manno-octulosonate + 2,3,23-Tetrakis(beta-hydroxymyristoyl)-D-glucosaminyl-1,6-beta-D-glucosamine 1,4-bisphosphate -> CMP + H+ + KDO-lipid IV(A) in the cytosol. 3-deoxy-D-manno-octulosonic acid transferase (EC 2.4.99.12), encoded by 626939.3.peg.542.
- Sedoheptulose 7-phosphate <-> D-Glycero-D-manno-heptose 7-phosphate in the cytosol. sedoheptulose 7-phosphate isomerase (reversible), encoded by 626939.3.peg.1123.
- ATP + D-Glycero-D-manno-heptose 7-phosphate -> ADP + D-Glycero-D-manno-heptose 1,7-bisphosphate + H+ in the cytosol. D-glycero-D-manno-heptose 7-phosphate kinase, encoded by 626939.3.peg.1124.
- D-Glycero-D-manno-heptose 1,7-bisphosphate + H2O -> D-Glycero-D-manno-heptose 1-phosphate + phosphate in the cytosol. D-glycero-D-manno-heptose 1,7-bisphosphate phosphatase, encoded by 626939.3.peg.1126.
- ATP + D-Glycero-D-manno-heptose 1-phosphate + H+ -> ADP-D-glycero-D-manno-heptose + Diphosphate in the cytosol. D-glycero-D-manno-hepose 1-phosphate adenyltransferase (EC 2.7.7.70), encoded by 626939.3.peg.1124.
- ADP-D-glycero-D-manno-heptose -> ADP-L-glycero-D-manno-heptose in the cytosol. ADP-D-glycero-D-manno-heptose epimerase (EC 5.1.3.20), encoded by 626939.3.peg.1125.
- ADP-L-glycero-D-manno-heptose + KDO(2)-lipid (A) -> ADP + H+ + heptosyl-kdo2-lipidA in the cytosol. heptosyltransferase I (LPS core synthesis) (EC 2.4), encoded by 626939.3.peg.1127.
- ADP-L-glycero-D-manno-heptose + heptosyl-kdo2-lipidA -> ADP + H+ + heptosyl-heptosyl-kdo2-lipidA in the cytosol. heptosyltransferase II (LPS core synthesis) (EC 2), encoded by 626939.3.peg.1128.
- H2O + UDP-3-O-(3-hydroxytetradecanoyl)-N-acetylglucosamine -> acetate + UDP-3-O-(3-hydroxytetradecanoyl)-D-glucosamine in the cytosol. UDP-3-O-acetylglucosamine deacetylase (EC 3.5.1.108), encoded by 626939.3.peg.536.
- (R)-3-Hydroxytetradecanoyl-[acyl-carrier protein] + UDP-3-O-(3-hydroxytetradecanoyl)-D-glucosamine -> acyl carrier protein + H+ + UDP-2,3-bis(3-hydroxytetradecanoyl)glucosamine in the cytosol. UDP-3-O-(3-hydroxymyristoyl)glucosamine acyltransferase (EC 2.3.1.191), encoded by 626939.3.peg.534.
- 2,3-Bis(3-hydroxytetradecanoyl)-beta-D-glucosaminyl 1-phosphate + UDP-2,3-bis(3-hydroxytetradecanoyl)glucosamine -> H+ + Lipid A Disaccharide + UDP in the cytosol. Lipid A disaccaride synthase (EC 2.4.1.182), encoded by 626939.3.peg.540.

Subsystem: Lipopolysaccharide biosynthesis